KBase model GCF_000189775.2: Phenylalanine, tyrosine and tryptophan biosynthesis
Organism: Thermoanaerobacterium xylanolyticum LX-11
18 reactions and 18 genes.
The model file names no subsystems; reactions are grouped by the subsystem or pathway that their identifiers have in BiGG, VMH, KEGG or MetaCyc, so a group may be only a fragment of its pathway.

1. ATP:shikimate 3-phosphotransferase, EC 2.7.1.71
   ATP + Shikimate ⇌ ADP + H+ + 3-phosphoshikimate  (cytosol)
   Genes: THEXY_RS06005

2. Phosphoenolpyruvate:3-phosphoshikimate 5-O-(1-carboxyvinyl)-transferase, EC 2.5.1.19
   Phosphoenolpyruvate + 3-phosphoshikimate ⇌ Phosphate + 5-O--1-Carboxyvinyl-3-phosphoshikimate  (cytosol)
   Genes: THEXY_RS05740

3. 5-O-(1-Carboxyvinyl)-3-phosphoshikimate phosphate-lyase (chorismate-forming), EC 4.2.3.5
   5-O--1-Carboxyvinyl-3-phosphoshikimate → Phosphate + Chorismate  (cytosol)
   Genes: THEXY_RS05275

4. Chorismate pyruvate-lyase (amino-accepting), EC 4.1.3.27
   L-Glutamine + Chorismate → Pyruvate + L-Glutamate + H+ + Anthranilate  (cytosol)
   Genes: THEXY_RS07520 and THEXY_RS07525

5. N-(5-Phospho-D-ribosyl)anthranilate:pyrophosphate phosphoribosyl-transferase, EC 2.4.2.18
   Anthranilate + PRPP → PPi + H+ + N-5-phosphoribosyl-anthranilate  (cytosol)
   Genes: THEXY_RS07515

6. N-(5-Phospho-beta-D-ribosyl)anthranilate ketol-isomerase, EC 5.3.1.24
   N-5-phosphoribosyl-anthranilate ⇌ 1-(2-carboxyphenylamino)-1-deoxyribulose 5-phosphate  (cytosol)
   Genes: THEXY_RS07505

7. 1-(2-Carboxyphenylamino)-1-deoxy-D-ribulose-5-phosphate carboxy-lyase(cyclizing), EC 4.1.1.48
   H+ + 1-(2-carboxyphenylamino)-1-deoxyribulose 5-phosphate → H2O + CO2 + Indoleglycerol phosphate  (cytosol)
   Genes: THEXY_RS07510

8. (1S,2R)-1-C-(indol-3-yl)glycerol 3-phosphate D-glyceraldehyde-3-phosphate-lyase, EC 4.1.2.8, 4.2.1.20
   Indoleglycerol phosphate ⇌ Glyceraldehyde3-phosphate + indol  (cytosol)
   Genes: THEXY_RS07500 and THEXY_RS07495 and THEXY_RS09335

9. L-serine hydro-lyase (adding indole; L-tryptophan-forming), EC 4.2.1.122, 4.2.1.20
   L-Serine + indol → H2O + L-Tryptophan  (cytosol)
   Genes: THEXY_RS07500 and THEXY_RS07495 and THEXY_RS09335

10. chorismate pyruvate-lyase (amino-accepting; anthranilate-forming), EC 4.1.3.27
   NH3 + Chorismate → H2O + Pyruvate + H+ + Anthranilate  (cytosol)
   Genes: THEXY_RS07520 and THEXY_RS07525

11. Chorismate pyruvatemutase, EC 5.4.99.5
   Chorismate → Prephenate  (cytosol)

12. Prephenate:NAD+ oxidoreductase(decarboxylating), EC 1.3.1.12
   NAD + Prephenate → NADH + CO2 + p-hydroxyphenylpyruvate  (cytosol)
   Genes: THEXY_RS05735

13. Prephenate:NADP+ oxidoreductase(decarboxylating), EC 1.3.1.13
   NADP + Prephenate → NADPH + CO2 + p-hydroxyphenylpyruvate  (cytosol)
   Genes: THEXY_RS05735

14. prephenate hydro-lyase (decarboxylating; phenylpyruvate-forming), EC 4.2.1.51, 4.2.1.91
   H+ + Prephenate → H2O + CO2 + Phenylpyruvate  (cytosol)
   Genes: THEXY_RS05725

15. Shikimate:NADP+ 3-oxidoreductase, EC 1.1.1.25, 1.1.1.282
   NADP + Shikimate ⇌ NADPH + H+ + 3-Dehydroshikimate  (cytosol)
   Genes: THEXY_RS05935

16. Phosphoenolpyruvate:D-erythrose-4-phosphate C-(1-carboxyvinyl)transferase (phosphate hydrolysing, 2-carboxy-2-oxoethyl-forming), EC 2.5.1.54, 4.1.2.15
   H2O + Phosphoenolpyruvate + D-Erythrose4-phosphate → Phosphate + DAHP  (cytosol)
   Genes: THEXY_RS10685 and THEXY_RS05730

17. 2-Dehydro-3-deoxy-D-arabino-heptonate 7-phosphate phosphate-lyase (cyclyzing), EC 4.2.3.4
   DAHP → Phosphate + 5-Dehydroquinate  (cytosol)
   Genes: THEXY_RS05720

18. 3-Dehydroquinate hydro-lyase, EC 4.2.1.10
   5-Dehydroquinate → H2O + 3-Dehydroshikimate  (cytosol)
   Genes: THEXY_RS06020

Genes: THEXY_RS07500, THEXY_RS07495, THEXY_RS09335, THEXY_RS06005, THEXY_RS05735, THEXY_RS05720, THEXY_RS07520, THEXY_RS07525, THEXY_RS05935, THEXY_RS05725, THEXY_RS05275, THEXY_RS07505, THEXY_RS07515, THEXY_RS05740, THEXY_RS06020, THEXY_RS10685, THEXY_RS05730, THEXY_RS07510